EMBL GEMs Dyadobacter fermentans DSM 18053: Transport, Outer Membrane
Organism: Dyadobacter fermentans DSM 18053
15 reactions and 12 genes.
The model file names no subsystems; reactions are grouped by the subsystem or pathway that their identifiers have in BiGG, VMH, KEGG or MetaCyc, so a group may be only a fragment of its pathway.

- 3-Oxoadipate [extracellular space] ⇌ 3-Oxoadipate [periplasm]. 3OXOADPt LPAREN ex RPAREN, no gene assigned.
- 4-Hydroxybenzoate [extracellular space] ⇌ 4-Hydroxybenzoate [periplasm]. 4-Hydroxybenzoate transport (extracellular), encoded by WP_015812815.1 or WP_015813561.1.
- Aerobactin minus Fe3 [periplasm] + H+ [periplasm] → H+ [cytosol] + Aerobactin minus Fe3 [extracellular space]. Aerobactin secretion (to extracellular), no gene assigned.
- Aerobactin [extracellular space] + H+ [periplasm] → H+ [cytosol] + Aerobactin [periplasm]. Aerobactin transport via ton system (extracellular), no gene assigned.
- Arsenate [extracellular space] ⇌ Arsenate [periplasm]. Arsenate transporter (extracellular to periplasm), encoded by WP_015812815.1 or WP_015813561.1.
- Benzoate [extracellular space] ⇌ Benzoate [periplasm]. Benzoate transport via diffusion (extracellular to periplasm), encoded by WP_015812815.1 or WP_015813561.1.
- Choline sulfate [extracellular space] ⇌ Choline sulfate [periplasm]. CHOLS LPAREN ex RPAREN, encoded by WP_015812709.1.
- Fe-enterobactin [extracellular space] + H+ [periplasm] → H+ [cytosol] + Fe-enterobactin [periplasm]. Fe-enterobactin transport via ton system (extracellular), encoded by WP_015811349.1 and WP_015812838.1 and WP_015812839.1 and WP_050774720.1.
- Guanine [extracellular space] ⇌ Guanine [periplasm]. Guanine transport via diffusion (extracellular to periplasm), encoded by WP_015812815.1 or WP_015813561.1.
- 4-Hydroxyphenylacetate [extracellular space] ⇌ 4-Hydroxyphenylacetate [periplasm]. 4-hydroxyphenylacetate transport via diffusion (extracellular to periplasm), encoded by WP_015814397.1.
- Isobutyrate [extracellular space] ⇌ Isobutyrate [periplasm]. Isobutyrate transport via diffusion (extracellular to periplasm), encoded by WP_015812815.1 or WP_015813561.1.
- KDO(2)-lipid IV(A) [periplasm] → KDO(2)-lipid IV(A) [extracellular space]. KDO(2)-lipid IV A transport via vector (periplasm to extracellular), no gene assigned.
- Oxalate [extracellular space] ⇌ Oxalate [periplasm]. Oxalate:Formate antiporter (extracellular to periplasm), encoded by WP_015812815.1 or WP_015813561.1.
- H+ [periplasm] + Salmochelin-S4-Fe-III [extracellular space] → H+ [cytosol] + Salmochelin-S4-Fe-III [periplasm]. Salmochelin S4 Fe III transport via ton system extracellular, encoded by (WP_012779957.1 and WP_015812838.1 and WP_015812839.1 and WP_050774720.1) or (WP_012780171.1 and WP_015812838.1 and WP_015812839.1 and WP_050774720.1) or (WP_015811349.1 and WP_015812838.1 and WP_015812839.1 and WP_050774720.1) or (WP_015812515.1 and WP_015812838.1 and WP_015812839.1 and WP_050774720.1) or (WP_015812771.1 and WP_015812838.1 and WP_015812839.1 and WP_050774720.1).
- Toluene [extracellular space] ⇌ Toluene [periplasm]. Toluene  outer membrane porin transport, encoded by WP_015812815.1 or WP_015813561.1.

Genes: WP_015812815.1, WP_015813561.1, WP_015812709.1, WP_015811349.1, WP_015812838.1, WP_015812839.1, WP_050774720.1, WP_015814397.1, WP_012779957.1, WP_012780171.1, WP_015812515.1, WP_015812771.1